. (ModelSEED/MicrobiomeNotebooks): Glycerophospholipid metabolism
Organism: Ruminococcus flavefaciens
11 reactions and 4 genes.
The model file names no subsystems; reactions are grouped by the subsystem or pathway that their identifiers have in BiGG, VMH, KEGG or MetaCyc, so a group may be only a fragment of its pathway.

1. sn-Glycero-3-phosphocholine glycerophosphohydrolase (rxn00758_c0), EC 3.1.4.2, 3.1.4.46
   H2O + Glycerophosphocholine -> H+ + Glycerol-3-phosphate + Choline  (cytosol)
   Genes: KAAOMA_12150

2. sn-Glycerol-3-phosphate:NADP+ 2-oxidoreductase (rxn00612_c0), EC 1.1.1.94
   NADP + Glycerol-3-phosphate <-> NADPH + H+ + Glycerone-phosphate  (cytosol)
   Genes: KAAOMA_18225

3. sn-Glycerol-3-phosphate:NAD+ 2-oxidoreductase (rxn00611_c0), EC 1.1.1.8, 1.1.1.94
   NAD + Glycerol-3-phosphate <-> NADH + H+ + Glycerone-phosphate  (cytosol)
   Genes: KAAOMA_18225

4. sn-Glycerol-1-phosphate:NADP 2-oxidoreductase (rxn15546_c0), EC 1.1.1.261
   NADP + DL-Glyceryl 1-phosphate <-> NADPH + H+ + Glycerone-phosphate  (cytosol)
   Genes: KAAOMA_19830

5. CTP:sn-glycerol-3-phosphate cytidylyltransferase (rxn00621_c0), EC 2.7.7.39
   CTP + Glycerol-3-phosphate -> PPi + CDPglycerol  (cytosol)
   Genes: KAAOMA_03725

6. Geranylgeranyl diphosphate:sn-glyceryl phosphate geranylgeranyltransferase (rxn11998_c0), EC 2.5.1.41
   Glycerol-3-phosphate + Geranylgeranyl diphosphate -> sn-3-O-(Geranylgeranyl)glycerol 1-phosphate + PPi  (cytosol)

7. Geranylgeranyl diphosphate:sn-3-O-(geranylgeranyl)glycerol 1-phosphate geranylgeranyltransferase (rxn03114_c0), EC 2.5.1.42
   Geranylgeranyl diphosphate + sn-3-O-(Geranylgeranyl)glycerol 1-phosphate -> 2,3-Bis-O-(geranylgeranyl)glycerol 1-phosphate + PPi + H+  (cytosol)

8. CTP:2,3-bis-O-(geranylgeranyl)-sn-glycerol-1-phosphatecytidylyltransferase (rxn14345_c0), EC 2.7.7.67
   CTP + 2,3-Bis-O-(geranylgeranyl)glycerol 1-phosphate -> PPi + CDP-2,3-bis-O-(geranylgeranyl)-sn-glycerol  (cytosol)

9. CDP-2,3-bis-O-(geranylgeranyl)-sn-glycerol:L-serine 2,3-bis-O-(geranylgeranyl)-sn-glycerol phosphotransferase (rxn25971_c0), EC 2.7.8.38
   CDP-2,3-bis-O-(geranylgeranyl)-sn-glycerol + L-Serine -> CMP + H+ + (2S,8S,12E,16E,20E)-2-azaniumyl-13,17,21,25-tetramethyl-5-oxido-8-{[(2E,6E,10E)-3,7,11,15-tetramethylhexadeca-2,6,10,14-tetraen-1-yl]oxy}-4,6,10-trioxa-5-phosphahexacosa-12,16,20,24-tetraen-1-oate 5-oxide  (cytosol)

10. 2,3-bis-(O-phytany)l-sn-glycerol 1-phosphate:NAD+ oxidoreductase (rxn40157_c0), EC 1.3.1.101
   8 NADH + 8 H+ + 2,3-Bis-O-(geranylgeranyl)glycerol 1-phosphate -> 8 NAD + (2S)-2,3-bis{[(3R,7R,11R)-3,7,11,15-tetramethylhexadecyl]oxy}propyl phosphate  (cytosol)

11. sn-Glycero-3-phosphoethanolamine glycerophosphohydrolase (rxn01073_c0), EC 3.1.4.2, 3.1.4.46
   H2O + Glycerophosphoethanolamine -> H+ + Glycerol-3-phosphate + Aminoethanol  (cytosol)
   Genes: KAAOMA_12150

Genes: KAAOMA_18225, KAAOMA_12150, KAAOMA_03725, KAAOMA_19830